Tepidimicrobiaceae_MAG_01_testmultiplegenomes (TheMEMOLab/SalmonMicrobialGenomeAtlas_SMGA): Thiamine metabolism
Organism: an organism or community that the file does not name
5 reactions and 5 genes.

- 4-Methyl-5-(2-hydroxyethyl)-thiazole + ATP => 4-Methyl-5-(2-phosphoethyl)-thiazole + ADP + H+ in the cytosol. hydroxyethylthiazole kinase (EC 2.7.1.50), encoded by Tepidimicrobiaceae_MAG_01__testmultiplegenomes.RAST.CDS.475 or Tepidimicrobiaceae_MAG_01__testmultiplegenomes.RAST.CDS.886.
- 2-Methyl-4-amino-5-hydroxymethylpyrimidine diphosphate + 4-Methyl-5-(2-phosphoethyl)-thiazole + H+ => Diphosphate + Thiamin monophosphate in the cytosol. thiamine-phosphate diphosphorylase (EC 2.5.1.3), encoded by Tepidimicrobiaceae_MAG_01__testmultiplegenomes.RAST.CDS.474.
- 4-Amino-5-hydroxymethyl-2-methylpyrimidine + ATP => 4-Amino-2-methyl-5-phosphomethylpyrimidine + ADP + H+ in the cytosol. hydroxymethylpyrimidine kinase (ATP) (EC 2.7.1.49), encoded by Tepidimicrobiaceae_MAG_01__testmultiplegenomes.RAST.CDS.473.
- 4-Amino-2-methyl-5-phosphomethylpyrimidine + ATP => 2-Methyl-4-amino-5-hydroxymethylpyrimidine diphosphate + ADP in the cytosol. phosphomethylpyrimidine kinase (EC 2.7.4.7), encoded by Tepidimicrobiaceae_MAG_01__testmultiplegenomes.RAST.CDS.473.
- ATP + Thiamin => AMP + H+ + Thiamine diphosphate in the cytosol. Thiamin Pyrophosphokinase (Ec 2.7.6.2), encoded by Tepidimicrobiaceae_MAG_01__testmultiplegenomes.RAST.CDS.1784.